# Nitrogen cycle - Jatrophihabitans cynanchi
KEGG pathway jcy01310
Organism: Jatrophihabitans cynanchi (Prokaryotes > Bacteria > Actinomycetota > Jatrophihabitans)
Genes are placed on KEGG's reference pathway by orthology. The organism may not use every step.
Only part of this genome's gene assignments is listed here.
Class: Pathway map

This map is essentially the same as map00910 Nitrogen metabolism, but an emphasis here is how chemical compounds are transformed as a biogeochemical cycle and how different microorganisms are involved in specific transformation processes represented by KEGG module M numbers. They include: nitrogen fixation of converting atmospheric nitrogen to ammonia by diazotrophs, such as Rhizobium and Klebsiella, nitrification or oxidation of ammonia to nitrite and nitrate by denitrifying bacteria, such as Nitrosospira, denitrification or reduction of nitrate ultimately to molecular nitrogen by denitrifying bacteria, such as Pseudomonas, dissimilatory nitrate reduction from nitrate to ammonia by many bacteria including Enterobacteria, and annamox or anaerobic ammonium oxidation for conversion of nitrite and ammonium ion directly to molecular nitrogen by certain Planctomycetota. In the nitrogen cycle, eukaryotes are involved only in the energy-consuming assimilatory nitrate reduction. More details of organism groups responsible for each transformation step can be viewed from Taxonomy mapping.

Denitrification, nitrate => nitrogen (module M00529, partly present)
1. Nitrate => Nitrite. Nitrite + Acceptor + H2O <=> Nitrate + Reduced acceptor (R00798, EC 1.7.99.-). Catalysed by nitrate reductase / nitrite oxidoreductase, alpha subunit: M6B22_08035, M6B22_14940; nitrate reductase / nitrite oxidoreductase, beta subunit: narH (M6B22_08040); nitrate reductase gamma subunit: narI (M6B22_08050), narI (M6B22_14925).
2. Nitrite => Nitric oxide. Nitric oxide + H2O + Ferricytochrome c <=> Nitrite + Ferrocytochrome c + H+ (R00783, EC 1.7.2.1). Catalysed by nitrite reductase (NO-forming): M6B22_02830, M6B22_19760. Alternatively: Nitric oxide + H2O + Oxidized azurin <=> Nitrite + Reduced azurin + H+ (R00785, EC 1.7.2.1). Catalysed by nitrite reductase (NO-forming): M6B22_02830, M6B22_19760.
3. Nitric oxide => Nitrous oxide. Reaction R00294.
4. Nitrous oxide => Nitrogen. Reaction R02804.

Assimilatory nitrate reduction, nitrate => ammonia (module M00531, partly present)
1. Nitrate => Nitrite. Reaction R00798 (M6B22_08035, M6B22_14940, narH, narI), as in step 1 of module M00529.
2. Nitrite => Ammonia. Ammonia + 2 H2O + 6 Oxidized ferredoxin <=> Nitrite + 6 Reduced ferredoxin + 6 H+ (R00790, EC 1.7.7.1). Catalysed by ferredoxin-nitrite reductase: M6B22_03995. Alternatively: Ammonia + 3 NAD+ + 2 H2O <=> Nitrite + 3 NADH + 3 H+ (R00787, EC 1.7.1.4). Catalysed by nitrite reductase [NAD(P)H] small subunit: M6B22_06760. Alternatively: Ammonia + 3 NADP+ + 2 H2O <=> Nitrite + 3 NADPH + 3 H+ (R00789, EC 1.7.1.4). Catalysed by nitrite reductase [NAD(P)H] small subunit: M6B22_06760.

Further reactions
Nitrate => Nitrite. Nitrate + Hydroquinone <=> Nitrite + Quinone + H2O (R09497, EC 1.7.5.1). Catalysed by nitrate reductase / nitrite oxidoreductase, alpha subunit: M6B22_08035, M6B22_14940; nitrate reductase / nitrite oxidoreductase, beta subunit: narH; nitrate reductase gamma subunit: narI.
